One subsystem of BPE_RA10 (Devlin-Moyer/macaw), a genome-scale metabolic model of an organism or community that the file does not name: 3 reactions and 4 genes.

reaction | equation | compartment | EC | gene rule | PMID
ornithine aminotransferase;ornithine delta-aminotransferase;ornithine-delta-aminotransferase;ornithine delta-transaminase | 2-oxoglutarate + L-ornithine ⇌ L-glutamate + L-glutamate-5-semialdehyde | system | 2.6.1.13 | BP0539 or BP3539 | -
glutamate 5-kinase;gamma-glutamyl kinase | ATP + L-glutamate → ADP + gamma-L-glutamyl 5-phosphate | system | 2.7.2.11 | BP0746 | -
glutamate-5-semialdehyde dehydrogenase;gamma-glutamyl phosphate reductase | gamma-L-glutamyl 5-phosphate + NADPH + H+ → L-glutamate-5-semialdehyde + NADP+ + phosphate | system | 1.2.1.41 | BP2041 | -

Genes: BP0539, BP3539, BP2041, BP0746

Subsystem: L-proline biosynthesis III